Lactobacillus plantarum strain Nizo2855 (Tjmoutinho/Lactobacillus): Atrazine degradation
Organism: Lactiplantibacillus plantarum
4 reactions and 3 genes.
The model file names no subsystems; reactions are grouped by the subsystem or pathway that their identifiers have in BiGG, VMH, KEGG or MetaCyc, so a group may be only a fragment of its pathway.

- H2O + H+ + Cyromazine <-> NH3 + N-Cyclopropylammeline in the cytosol. rxn04779 (EC 3.5.4.-), encoded by 1590_._219_._peg_._3131.
- H2O + H+ + N-Cyclopropylammeline <-> NH3 + N-Cyclopropylammelide in the cytosol. rxn04780 (EC 3.5.4.-), encoded by 1590_._219_._peg_._3131.
- H2O + H+ + N-Cyclopropylammelide <-> Cyanuric acid + Cyclopropylamine in the cytosol. rxn04781 (EC 3.5.4.-), encoded by 1590_._219_._peg_._3131.
- H2O + Biuret <-> NH3 + Allophanate in the cytosol. biuret amidohydrolase (EC 3.5.1.84), encoded by 1590_._219_._peg_._1438 or 1590_._219_._peg_._3111.